One subsystem of 61171.0 (lanl/friendlyNets), a genome-scale metabolic model of Holdemania filiformis: 3 reactions and 5 genes.
The model file names no subsystems; reactions are grouped by the subsystem or pathway that their identifiers have in BiGG, VMH, KEGG or MetaCyc, so a group may be only a fragment of its pathway.

- L-Inositol + NAD <-> 2-Inosose + NADH + H+ in the cytosol. myo-Inositol:NAD+ 2-oxidoreductase (EC 1.1.1.18), encoded by WP_270190134.1.
- Glucose-1-phosphate + TTP -> PPi + dTDPglucose in the cytosol. dTTP:alpha-D-glucose-1-phosphate thymidylyltransferase (EC 2.7.7.24), encoded by WP_006059930.1.
- dTDPglucose -> dTDP-4-oxo-6-deoxy-D-glucose + H2O in the cytosol. dTDPglucose 4,6-hydro-lyase (EC 4.2.1.46), encoded by WP_006059928.1 or WP_220412912.1 or WP_006059944.1.

Genes: WP_006059928.1, WP_220412912.1, WP_006059944.1, WP_270190134.1, WP_006059930.1

Subsystem: Streptomycin biosynthesis